Pathway: Metabolic pathways - Mycobacterium tuberculosis variant bovis BCG Korea 1168P (part 6 of 8)
KEGG pathway mbk01100
Organism: Mycobacterium tuberculosis variant bovis BCG Korea 1168P (Prokaryotes > Bacteria > Actinomycetota > Mycobacterium)
Derived from the reference map by orthology, which does not show that the pathway is active here.
Only part of this genome's gene assignments is listed here.

Further reactions:
* D-Ribose 5-phosphate <=> 5-Phospho-alpha-D-ribose 1-diphosphate. ATP + D-Ribose 5-phosphate <=> AMP + 5-Phospho-alpha-D-ribose 1-diphosphate (R01049, EC 2.7.6.1). Catalysed by ribose-phosphate pyrophosphokinase: K60_010890.
* D-Ribose 5-phosphate + D-Glyceraldehyde 3-phosphate + L-Glutamine <=> Pyridoxal phosphate. D-Ribose 5-phosphate + D-Glyceraldehyde 3-phosphate + L-Glutamine <=> Pyridoxal phosphate + L-Glutamate + 3 H2O + Orthophosphate (R10089, EC 4.3.3.6). Catalysed by pyridoxal 5'-phosphate synthase pdxS subunit: K60_027110; pyridoxal 5'-phosphate synthase pdxT subunit: K60_027090.
* 2-Oxoadipate <=> Glutaryl-CoA. 2-Oxoadipate + CoA + NAD+ <=> Glutaryl-CoA + CO2 + NADH + H+ (R01933, EC 1.2.1.-). Catalysed by dihydrolipoyl dehydrogenase: K60_004880.
* Malonyl-[acyl-carrier protein] + Hexadecanoyl-[acp] <=> 3-Oxostearoyl-[acp]. Hexadecanoyl-[acp] + Malonyl-[acyl-carrier protein] <=> 3-Oxostearoyl-[acp] + Acyl-carrier protein + CO2 (R07762, EC 2.3.1.179). Catalysed by 3-oxoacyl-[acyl-carrier-protein] synthase II: K60_004270.
* 3-Oxostearoyl-[acp] <=> (3R)-3-Hydroxyoctadecanoyl-[acyl-carrier protein]. 3-Oxostearoyl-[acp] + NADPH + H+ <=> (3R)-3-Hydroxyoctadecanoyl-[acyl-carrier protein] + NADP+ (R07763, EC 1.1.1.100). Catalysed by 3-oxoacyl-[acyl-carrier protein] reductase: K60_002640, K60_014490.
* Retinol <=> Retinal. Retinol + NAD+ <=> Retinal + NADH + H+ (R02124, EC 1.1.1.1). Catalysed by alcohol dehydrogenase: K60_016290; S-(hydroxymethyl)glutathione dehydrogenase / alcohol dehydrogenase: K60_008140; alcohol dehydrogenase, propanol-preferring: K60_019490.
* CoA <=> Acyl-carrier protein. CoA + Apo-[acyl-carrier protein] <=> Adenosine 3',5'-bisphosphate + Acyl-carrier protein (R01625, EC 2.7.8.7). Catalysed by holo-[acyl-carrier protein] synthase: K60_026220; enterobactin synthetase component D / holo-[acyl-carrier protein] synthase: K60_028910.
* Acyl-carrier protein <=> Pantetheine 4'-phosphate. Acyl-carrier protein + H2O <=> Pantetheine 4'-phosphate + Apo-[acyl-carrier protein] (R01623, EC 3.1.4.14). Catalysed by [acyl-carrier-protein] phosphodiesterase: K60_028920.
* Pantetheine 4'-phosphate <=> Dephospho-CoA. Dephospho-CoA + H2O <=> Pantetheine 4'-phosphate + AMP (R03036, EC 3.6.1.9). Catalysed by nucleoside triphosphate diphosphatase: K60_010930.
* Hexadecanoyl-[acp] <=> Hexadecenoyl-[acyl-carrier protein]. Hexadecanoyl-[acp] + 2 Reduced ferredoxin + Oxygen + 2 H+ <=> Hexadecenoyl-[acyl-carrier protein] + 2 Oxidized ferredoxin + 2 H2O (R08161, EC 1.14.19.2). Catalysed by acyl-[acyl-carrier protein] desaturase: K60_008780; acyl-[acyl-carrier protein] desaturase: K60_011790.
* Acetoacetyl-CoA <=> Acetoacetate. Succinyl-CoA + Acetoacetate <=> Succinate + Acetoacetyl-CoA (R00410, EC 2.8.3.5). Catalysed by 3-oxoacid CoA-transferase subunit A: K60_026020; 3-oxoacid CoA-transferase subunit B: K60_026010.
* Acetoacetyl-CoA <=> (S)-3-Hydroxybutanoyl-CoA. (S)-3-Hydroxybutanoyl-CoA + NADP+ <=> Acetoacetyl-CoA + NADPH + H+ (R01976, EC 1.1.1.157). Catalysed by 3-hydroxybutyryl-CoA dehydrogenase: K60_004940, K60_018020.
* (S)-3-Hydroxybutanoyl-CoA <=> (R)-3-Hydroxybutanoyl-CoA (R03276, EC 5.1.2.3). Catalysed by 3-hydroxyacyl-CoA dehydrogenase / enoyl-CoA hydratase / 3-hydroxybutyryl-CoA epimerase: K60_009180.
* 3-Oxopropanoate <=> beta-Alanine. beta-Alanine + 2-Oxoglutarate <=> 3-Oxopropanoate + L-Glutamate (R00908, EC 2.6.1.19). Catalysed by 4-aminobutyrate aminotransferase / (S)-3-amino-2-methylpropionate transaminase / 5-aminovalerate transaminase: K60_026920.
* Propanoyl-CoA <=> Propanoyl phosphate. Propanoyl-CoA + Orthophosphate <=> Propanoyl phosphate + CoA (R00921, EC 2.3.1.8). Catalysed by phosphate acetyltransferase: K60_004310.
* Propanoyl-CoA <=> 2-Methylacetoacetyl-CoA. Propanoyl-CoA + Acetyl-CoA <=> CoA + 2-Methylacetoacetyl-CoA (R00927, EC 2.3.1.16). Catalysed by acetyl-CoA acyltransferase: K60_036840, K60_036940, K60_028870.
* Propanoyl-CoA <=> Enzyme N6-(S-propyldihydrolipoyl)lysine. Propanoyl-CoA + Enzyme N6-(dihydrolipoyl)lysine <=> CoA + Enzyme N6-(S-propyldihydrolipoyl)lysine (R10998, EC 2.3.1.168). Catalysed by 2-oxoisovalerate dehydrogenase E2 component (dihydrolipoyl transacylase): K60_025930.
* 2,5-Dichloro-4-oxohex-2-enedioate <=> 2,5-Dichloro-carboxymethylenebut-2-en-4-olide. 2,5-Dichloro-carboxymethylenebut-2-en-4-olide + H2O <=> 2,5-Dichloro-4-oxohex-2-enedioate (R06835, EC 3.1.1.45). Catalysed by carboxymethylenebutenolidase: K60_021330.
* L-Glutamate <=> L-Glutamine. L-Glutamine + H2O <=> L-Glutamate + Ammonia (R00256, EC 3.5.1.2, 6.3.5.5). Catalysed by carbamoyl-phosphate synthase large subunit: K60_014860; carbamoyl-phosphate synthase small subunit: K60_014850; phosphoribosylformylglycinamidine synthase subunit PurQ / glutaminase: K60_008430.
* L-Glutamate <=> D-Glutamate (R00260, EC 5.1.1.3). Catalysed by glutamate racemase: K60_014370.
* 2-Oxoglutarate <=> L-Glutamate. 2 L-Glutamate + NADP+ <=> L-Glutamine + 2-Oxoglutarate + NADPH + H+ (R00114, EC 1.4.1.13). Catalysed by glutamate synthase (NADPH) large chain: K60_040090; glutamate synthase (NADPH) small chain: K60_040080.
* L-Glutamate <=> (S)-1-Pyrroline-5-carboxylate. (S)-1-Pyrroline-5-carboxylate + NAD+ + 2 H2O <=> L-Glutamate + NADH + H+ (R00707, EC 1.2.1.88). Catalysed by 1-pyrroline-5-carboxylate dehydrogenase: K60_012790.
* 2-Oxoglutarate <=> L-Glutamate. L-Glutamate + NAD+ + H2O <=> 2-Oxoglutarate + Ammonia + NADH + H+ (R00243, EC 1.4.1.2). Catalysed by glutamate dehydrogenase: K60_025720.
* Glycine + 2-Oxoglutarate <=> Glyoxylate + L-Glutamate. Glycine + H2O + Oxygen <=> Glyoxylate + Ammonia + Hydrogen peroxide (R00366, EC 1.4.3.3). Catalysed by D-amino-acid oxidase: K60_019970.
* L-erythro-4-Hydroxyglutamate <=> L-1-Pyrroline-3-hydroxy-5-carboxylate. L-1-Pyrroline-3-hydroxy-5-carboxylate + NAD+ + 2 H2O <=> L-erythro-4-Hydroxyglutamate + NADH + H+ (R04444, EC 1.2.1.88). Catalysed by 1-pyrroline-5-carboxylate dehydrogenase: K60_012790.
* L-erythro-4-Hydroxyglutamate <=> L-1-Pyrroline-3-hydroxy-5-carboxylate. L-1-Pyrroline-3-hydroxy-5-carboxylate + NADP+ + 2 H2O <=> L-erythro-4-Hydroxyglutamate + NADPH + H+ (R04445, EC 1.2.1.88). Catalysed by 1-pyrroline-5-carboxylate dehydrogenase: K60_012790.
* L-erythro-4-Hydroxyglutamate <=> L-4-Hydroxyglutamate semialdehyde. L-erythro-4-Hydroxyglutamate + NADH + H+ <=> L-4-Hydroxyglutamate semialdehyde + NAD+ + H2O (R05051, EC 1.2.1.88). Catalysed by 1-pyrroline-5-carboxylate dehydrogenase: K60_012790.
* Glyoxylate <=> Glycolate. Glycolate + Acceptor <=> Glyoxylate + Reduced acceptor (R00476, EC 1.1.99.14). Catalysed by glycolate dehydrogenase FAD-linked subunit: K60_023630.
* Acetate <=> Acetyl adenylate. ATP + Acetate <=> Diphosphate + Acetyl adenylate (R00316, EC 6.2.1.1). Catalysed by acetyl-CoA synthetase: K60_038040.
* Acetyl adenylate <=> Acetyl-CoA. Acetyl adenylate + CoA <=> AMP + Acetyl-CoA (R00236, EC 6.2.1.1). Catalysed by acetyl-CoA synthetase: K60_038040.
* Acetaldehyde <=> Acetate. Acetaldehyde + NAD+ + H2O <=> Acetate + NADH + H+ (R00710, EC 1.2.1.3). Catalysed by aldehyde dehydrogenase (NAD+): K60_001630, K60_002430, K60_008210.
* Acetaldehyde <=> Acetate. Acetaldehyde + NADP+ + H2O <=> Acetate + NADPH + H+ (R00711, EC 1.2.1.-). Catalysed by aldehyde dehydrogenase: K60_004840.
* Acetyl phosphate <=> Acetate. Acetyl phosphate + H2O <=> Acetate + Orthophosphate (R00317, EC 3.6.1.7). Catalysed by acylphosphatase: K60_030270.
* Pyruvate <=> L-Cysteine. L-Cysteine + H2O <=> Hydrogen sulfide + Pyruvate + Ammonia (R00782, EC 4.4.1.13, 4.4.1.28). Catalysed by cysteine-S-conjugate beta-lyase: K60_000840, K60_023770; L-cysteine desulfidase: K60_038220.
* L-Cystine <=> Thiocysteine. L-Cystine + H2O <=> Pyruvate + Ammonia + Thiocysteine (R02408, EC 4.4.1.13). Catalysed by cysteine-S-conjugate beta-lyase: K60_000840, K60_023770.
* D-Alanine <=> D-Alanyl-D-alanine. ATP + 2 D-Alanine <=> ADP + Orthophosphate + D-Alanyl-D-alanine (R01150, EC 6.3.2.4). Catalysed by D-alanine-D-alanine ligase: K60_030910.
* Pyruvate <=> Mercaptopyruvate. Mercaptopyruvate + Thioredoxin <=> Hydrogen sulfide + Pyruvate + Thioredoxin disulfide (R03105, EC 2.8.1.2). Catalysed by thiosulfate/3-mercaptopyruvate sulfurtransferase: K60_008690, K60_023750, K60_032340, K60_034130.
* L-Cysteine + [Enzyme]-cysteine <=> [Enzyme]-S-sulfanylcysteine. [Enzyme]-cysteine + L-Cysteine <=> [Enzyme]-S-sulfanylcysteine + L-Alanine (R07460, EC 2.8.1.7). Catalysed by cysteine desulfurase: K60_031370.
* 3-Sulfino-L-alanine <=> Hypotaurine. 3-Sulfino-L-alanine <=> Hypotaurine + CO2 (R02466, EC 4.1.1.15). Catalysed by glutamate decarboxylase: K60_035680.
* Taurine <=> L-Cysteate. L-Cysteate <=> Taurine + CO2 (R01682, EC 4.1.1.15). Catalysed by glutamate decarboxylase: K60_035680.
* Phosphoenolpyruvate <=> Pyruvate. Nucleoside triphosphate + Pyruvate <=> NDP + Phosphoenolpyruvate (R02320, EC 2.7.1.40). Catalysed by pyruvate kinase: K60_017000.
* Phosphoenolpyruvate <=> Enolpyruvoyl-2-diphospho-5'-guanosine. Phosphoenolpyruvate + GTP <=> Enolpyruvoyl-2-diphospho-5'-guanosine + Diphosphate (R12646, EC 2.7.7.105). Catalysed by 2-phospho-L-lactate/phosphoenolpyruvate guanylyltransferase: K60_030930.
* Enolpyruvoyl-2-diphospho-5'-guanosine <=> Dehydro coenzyme F420-0. Enolpyruvoyl-2-diphospho-5'-guanosine + 7,8-Didemethyl-8-hydroxy-5-deazariboflavin <=> GMP + Dehydro coenzyme F420-0 (R12648, EC 2.7.8.28). Catalysed by LPPG:FO 2-phospho-L-lactate transferase: K60_033900.
* Dehydro coenzyme F420-0 <=> Coenzyme F420-0. Coenzyme F420-0 + FMN <=> Dehydro coenzyme F420-0 + Reduced FMN (R12720, EC 1.3.8.17). Catalysed by dehydro coenzyme F420 reductase / coenzyme F420-0:L-glutamate ligase / coenzyme F420-1:gamma-L-glutamate ligase: K60_033910.
* Oxaloacetate <=> L-Aspartate. L-Aspartate + H2O + Oxygen <=> Oxaloacetate + Ammonia + Hydrogen peroxide (R00357, EC 1.4.3.16). Catalysed by L-aspartate oxidase: K60_016780.
* 2-Oxoglutarate <=> Succinyl-CoA. 2-Oxoglutarate + CoA + NAD+ <=> Succinyl-CoA + CO2 + NADH + H+ (R08549, EC 1.2.1.105). Catalysed by dihydrolipoyl dehydrogenase: K60_004880; multifunctional 2-oxoglutarate metabolism enzyme: K60_013400.
* D-Glutamate <=> D-Glutamine. D-Glutamine + H2O <=> D-Glutamate + Ammonia (R01579, EC 3.5.1.2). Catalysed by phosphoribosylformylglycinamidine synthase subunit PurQ / glutaminase: K60_008430.
* Lanosterol <=> 4,4-Dimethyl-5alpha-cholesta-8,14,24-trien-3beta-ol. Lanosterol + 6 Reduced ferredoxin + 6 H+ + 3 Oxygen <=> 4,4-Dimethyl-5alpha-cholesta-8,14,24-trien-3beta-ol + Formate + 6 Oxidized ferredoxin + 4 H2O (R12323, EC 1.14.15.36). Catalysed by sterol 14alpha-demethylase: K60_008170.
* 2-Methylpropanoyl-CoA <=> 2-Methylprop-2-enoyl-CoA. 2-Methylpropanoyl-CoA + Acceptor <=> 2-Methylprop-2-enoyl-CoA + Reduced acceptor (R02661, EC 1.3.8.5, 1.3.8.7). Catalysed by acyl-CoA dehydrogenase: K60_001470, K60_001710, K60_002520, K60_010450, K60_032590; short-chain 2-methylacyl-CoA dehydrogenase: K60_025980.
* 2-Methylprop-2-enoyl-CoA <=> (S)-3-Hydroxyisobutyryl-CoA. 2-Methylprop-2-enoyl-CoA + H2O <=> (S)-3-Hydroxyisobutyryl-CoA (R04224, EC 4.2.1.17). Catalysed by enoyl-CoA hydratase: K60_011500, K60_015780, K60_025810, K60_031520; 3-hydroxyacyl-CoA dehydrogenase / enoyl-CoA hydratase / 3-hydroxybutyryl-CoA epimerase: K60_009180.
* (S)-3-Hydroxyisobutyrate <=> (S)-Methylmalonate semialdehyde. (S)-3-Hydroxyisobutyrate + NAD+ <=> (S)-Methylmalonate semialdehyde + NADH + H+ (R05066, EC 1.1.1.31). Catalysed by 3-hydroxyisobutyrate dehydrogenase: K60_008030.
* (S)-Methylmalonate semialdehyde <=> Propanoyl-CoA. (S)-Methylmalonate semialdehyde + CoA + NAD+ <=> Propanoyl-CoA + CO2 + NADH + H+ (R00935, EC 1.2.1.27). Catalysed by malonate-semialdehyde dehydrogenase (acetylating) / methylmalonate-semialdehyde dehydrogenase: K60_008050.
* (S)-Methylmalonate semialdehyde <=> Methylmalonate. (S)-Methylmalonate semialdehyde + NAD+ + H2O <=> Methylmalonate + NADH + H+ (R03869, EC 1.2.1.3). Catalysed by aldehyde dehydrogenase (NAD+): K60_001630, K60_002430, K60_008210.
* (S)-Methylmalonate semialdehyde <=> L-3-Aminoisobutanoate. L-3-Aminoisobutanoate + 2-Oxoglutarate <=> (S)-Methylmalonate semialdehyde + L-Glutamate (R04188, EC 2.6.1.22). Catalysed by 4-aminobutyrate aminotransferase / (S)-3-amino-2-methylpropionate transaminase / 5-aminovalerate transaminase: K60_026920.
* 2-Methylpropanoyl-CoA <=> [Dihydrolipoyllysine-residue (2-methylpropanoyl)transferase] S-(2-methylpropanoyl)dihydrolipoyllysine. 2-Methylpropanoyl-CoA + Enzyme N6-(dihydrolipoyl)lysine <=> CoA + [Dihydrolipoyllysine-residue (2-methylpropanoyl)transferase] S-(2-methylpropanoyl)dihydrolipoyllysine (R02662, EC 2.3.1.168). Catalysed by 2-oxoisovalerate dehydrogenase E2 component (dihydrolipoyl transacylase): K60_025930.
* 2-Phenylacetamide <=> Phenylacetic acid. 2-Phenylacetamide + H2O <=> Phenylacetic acid + Ammonia (R02540, EC 3.5.1.4). Catalysed by amidase: K60_013540, K60_024490, K60_029900, K60_032950, K60_035140.
* L-Phenylalanine <=> 2-Phenylacetamide. L-Phenylalanine + Oxygen <=> 2-Phenylacetamide + CO2 (R00698, EC 1.11.1.21). Catalysed by catalase-peroxidase: K60_020010.
* Mandelonitrile <=> Prunasin. Prunasin + H2O <=> Mandelonitrile + D-Glucose (R02558, EC 3.2.1.21). Catalysed by beta-glucosidase: K60_002050.
* Prunasin <=> Amygdalin. Prunasin + D-Glucose <=> Amygdalin + H2O (R02985, EC 3.2.1.21). Catalysed by beta-glucosidase: K60_002050.
* Quercetin <=> Isoquercitrin. Isoquercitrin + H2O <=> Quercetin + beta-D-Glucose (R13065, EC 3.2.1.21). Catalysed by beta-glucosidase: K60_002050.
* 4-Coumaryl alcohol <=> p-Hydroxyphenyl lignin (R04007, EC 1.11.1.21). Catalysed by catalase-peroxidase: K60_020010.
* Coniferyl alcohol <=> Guaiacyl lignin (R02596, EC 1.11.1.21). Catalysed by catalase-peroxidase: K60_020010.
* Sinapyl alcohol <=> Syringyl lignin (R03919, EC 1.11.1.21). Catalysed by catalase-peroxidase: K60_020010.
* Itaconate <=> Itaconyl-CoA. ATP + Itaconate + CoA <=> ADP + Orthophosphate + Itaconyl-CoA (R02404, EC 6.2.1.5). Catalysed by succinyl-CoA synthetase alpha subunit: K60_010200; succinyl-CoA synthetase beta subunit: K60_010190.
* D-Fructose 6-phosphate <=> D-Fructose 1,6-bisphosphate. Diphosphate + D-Fructose 6-phosphate <=> Orthophosphate + D-Fructose 1,6-bisphosphate (R00764, EC 2.7.1.90). Catalysed by ATP-dependent phosphofructokinase / diphosphate-dependent phosphofructokinase: K60_031210.
* GTP <=> GMP. GTP + H2O <=> GMP + Diphosphate (R00426, EC 3.6.1.9). Catalysed by nucleoside triphosphate diphosphatase: K60_010930.
* GTP <=> Guanosine 3'-diphosphate 5'-triphosphate. ATP + GTP <=> AMP + Guanosine 3'-diphosphate 5'-triphosphate (R00429, EC 2.7.6.5). Catalysed by GTP diphosphokinase / guanosine-3',5'-bis(diphosphate) 3'-diphosphatase: K60_026860.
* Guanosine 3'-diphosphate 5'-triphosphate <=> Guanosine 3',5'-bis(diphosphate). Guanosine 3'-diphosphate 5'-triphosphate + H2O <=> Guanosine 3',5'-bis(diphosphate) + Orthophosphate (R03409, EC 3.6.1.11, 3.6.1.40). Catalysed by exopolyphosphatase / guanosine-5'-triphosphate,3'-diphosphate pyrophosphatase: K60_005240, K60_010980.
* Guanosine 3',5'-bis(diphosphate) <=> GDP. Guanosine 3',5'-bis(diphosphate) + H2O <=> GDP + Diphosphate (R00336, EC 3.1.7.2). Catalysed by GTP diphosphokinase / guanosine-3',5'-bis(diphosphate) 3'-diphosphatase: K60_026860.
* GDP <=> GTP. GTP + Pyruvate <=> GDP + Phosphoenolpyruvate (R00430, EC 2.7.1.40). Catalysed by pyruvate kinase: K60_017000.
* GTP <=> 3',5'-Cyclic GMP. GTP <=> 3',5'-Cyclic GMP + Diphosphate (R00434, EC 4.6.1.1). Catalysed by adenylate cyclase: K60_013550, K60_017080, K60_037780.
* Guanosine <=> Guanine. Guanosine + H2O <=> Guanine + D-Ribose (R01677, EC 3.2.2.1). Catalysed by purine nucleosidase: K60_035300.
* Guanine <=> GMP. GMP + Diphosphate <=> Guanine + 5-Phospho-alpha-D-ribose 1-diphosphate (R01229, EC 2.4.2.8). Catalysed by hypoxanthine phosphoribosyltransferase: K60_037560.
* Xanthosine <=> Xanthine. Xanthosine + H2O <=> Xanthine + D-Ribose (R02143, EC 3.2.2.1). Catalysed by purine nucleosidase: K60_035300.
* Xanthine <=> Xanthosine 5'-phosphate. Xanthosine 5'-phosphate + Diphosphate <=> Xanthine + 5-Phospho-alpha-D-ribose 1-diphosphate (R02142, EC 2.4.2.8). Catalysed by hypoxanthine phosphoribosyltransferase: K60_037560.
* Xanthosine <=> Xanthine. Xanthosine + Orthophosphate <=> Xanthine + alpha-D-Ribose 1-phosphate (R02297, EC 2.4.2.1). Catalysed by purine-nucleoside phosphorylase: K60_034370.
* 1,7-Dimethylxanthine <=> 5-Acetylamino-6-formylamino-3-methyluracil (R07940, EC 2.3.1.5). Catalysed by arylamine N-acetyltransferase: K60_037040.
* dGTP <=> dGMP. dGTP + H2O <=> dGMP + Diphosphate (R01855, EC 3.6.1.-). Catalysed by XTP/dITP diphosphohydrolase: K60_014400.
* dGTP <=> Deoxyguanosine. dGTP + H2O <=> Deoxyguanosine + Triphosphate (R01856, EC 3.1.5.1). Catalysed by dGTPase: K60_024390.
* Deoxyguanosine <=> Guanine. Deoxyguanosine + Orthophosphate <=> Guanine + 2-Deoxy-D-ribose 1-phosphate (R01969, EC 2.4.2.1). Catalysed by purine-nucleoside phosphorylase: K60_034370.
* Dihydrofolate <=> Folate. Dihydrofolate + NAD+ <=> Folate + NADH + H+ (R02235, EC 1.5.1.3). Catalysed by dihydrofolate reductase: K60_028580.
* Folate <=> Tetrahydrofolate. Tetrahydrofolate + 2 NAD+ <=> Folate + 2 NADH + 2 H+ (R00937, EC 1.5.1.3). Catalysed by dihydrofolate reductase: K60_028580.
* Tetrahydrofolate <=> 10-Formyltetrahydrofolate. 10-Formyltetrahydrofolate + H2O <=> Formate + Tetrahydrofolate (R00944, EC 3.5.1.10). Catalysed by formyltetrahydrofolate deformylase: K60_030720.
* Folinic acid <=> 5,10-Methenyltetrahydrofolate. ATP + Folinic acid + H+ <=> ADP + Orthophosphate + 5,10-Methenyltetrahydrofolate (R02301, EC 6.3.3.2). Catalysed by 5-formyltetrahydrofolate cyclo-ligase: K60_010620.
* Tetrahydrofolate <=> 10-Formyltetrahydrofolate. L-Methionyl-tRNA + 10-Formyltetrahydrofolate <=> Tetrahydrofolate + N-Formylmethionyl-tRNA (R03940, EC 2.1.2.9). Catalysed by methionyl-tRNA formyltransferase: K60_015090.
* Tetrahydrofolate <=> 5,10-Methenyltetrahydrofolate. 5'-Phosphoribosylglycinamide + 5,10-Methenyltetrahydrofolate + H2O <=> 5'-Phosphoribosyl-N-formylglycinamide + Tetrahydrofolate (R04326, EC 2.1.2.2). Catalysed by phosphoribosylglycinamide formyltransferase 1: K60_010240.
* Folate <=> Tetrahydrofolate. Tetrahydrofolate + 2 NADP+ <=> Folate + 2 NADPH + 2 H+ (R00940, EC 1.5.1.3). Catalysed by dihydrofolate reductase: K60_028580.
* Dihydrofolate <=> Folate. Dihydrofolate + NADP+ <=> Folate + NADPH + H+ (R02236, EC 1.5.1.3). Catalysed by dihydrofolate reductase: K60_028580.
* L-Methionine <=> Methanethiol. O-Acetyl-L-homoserine + Methanethiol <=> L-Methionine + Acetate (R00651, EC 2.5.1.49). Catalysed by O-acetylhomoserine (thiol)-lyase: K60_034760.
* Thiosulfate <=> Sulfite. Thiosulfate + Cyanide ion <=> Sulfite + Thiocyanate (R01931, EC 2.8.1.1). Catalysed by thiosulfate/3-mercaptopyruvate sulfurtransferase: K60_008690, K60_023750, K60_032340, K60_034130.
* Adenylyl sulfate <=> P1,P4-Bis(5'-adenosyl)tetraphosphate. Adenylyl sulfate + ATP <=> Sulfate + P1,P4-Bis(5'-adenosyl)tetraphosphate (R01618, EC 2.7.7.53). Catalysed by ATP adenylyltransferase: K60_027180.
* AMP <=> Adenosine. ATP + Adenosine <=> ADP + AMP (R00185, EC 2.7.1.20). Catalysed by adenosine kinase: K60_022840.
* Adenosine <=> Adenine. Adenosine + H2O <=> Adenine + D-Ribose (R01245, EC 3.2.2.1). Catalysed by purine nucleosidase: K60_035300.
* Adenosine <=> Adenine. Adenosine + Orthophosphate <=> Adenine + alpha-D-Ribose 1-phosphate (R01561, EC 2.4.2.1). Catalysed by purine-nucleoside phosphorylase: K60_034370; purine-nucleoside/S-methyl-5'-thioadenosine phosphorylase / adenosine deaminase: K60_022320.
* AMP <=> Adenine. AMP + Diphosphate <=> Adenine + 5-Phospho-alpha-D-ribose 1-diphosphate (R00190, EC 2.4.2.7). Catalysed by adenine phosphoribosyltransferase: K60_026870.
* P1,P4-Bis(5'-adenosyl)tetraphosphate <=> ADP. ADP + ATP <=> Orthophosphate + P1,P4-Bis(5'-adenosyl)tetraphosphate (R00126, EC 2.7.7.53). Catalysed by ATP adenylyltransferase: K60_027180.
* ATP <=> AMP. ATP + H2O <=> AMP + Diphosphate (R00087, EC 3.6.1.9). Catalysed by nucleoside triphosphate diphosphatase: K60_010930.
* ATP <=> 3',5'-Cyclic AMP. ATP <=> 3',5'-Cyclic AMP + Diphosphate (R00089, EC 4.6.1.1). Catalysed by adenylate cyclase: K60_013550, K60_017080, K60_037780.
* 3',5'-Cyclic AMP <=> AMP. 3',5'-Cyclic AMP + H2O <=> AMP (R00191, EC 3.1.4.53). Catalysed by 3',5'-cyclic-AMP phosphodiesterase: K60_008590.
* dATP <=> dADP. dATP + Pyruvate <=> dADP + Phosphoenolpyruvate (R01138, EC 2.7.1.40). Catalysed by pyruvate kinase: K60_017000.
* dADP <=> dAMP. ATP + dAMP <=> ADP + dADP (R01547, EC 2.7.4.3). Catalysed by adenylate kinase: K60_007810.
* Deoxyadenosine <=> Deoxyinosine. Deoxyadenosine + H2O <=> Deoxyinosine + Ammonia (R02556, EC 3.5.4.4). Catalysed by adenosine deaminase: K60_034450.
* Deoxyadenosine <=> Adenine. Deoxyadenosine + Orthophosphate <=> Adenine + 2-Deoxy-D-ribose 1-phosphate (R02557, EC 2.4.2.1). Catalysed by purine-nucleoside phosphorylase: K60_034370.
* Sulfite <=> Sulfate. Sulfite + Oxygen + H2O <=> Sulfate + Hydrogen peroxide (R00533, EC 1.8.3.1). Catalysed by sulfite oxidase: K60_018470.
* Methanethiol <=> Dimethyl sulfide. S-Adenosyl-L-methionine + Methanethiol <=> S-Adenosyl-L-homocysteine + Dimethyl sulfide (R11546, EC 2.1.1.334). Catalysed by methanethiol S-methyltransferase: K60_033670.
* Cob(I)yrinate a,c diamide <=> Adenosyl cobyrinate a,c diamide. Cob(I)yrinate a,c diamide + ATP <=> Adenosyl cobyrinate a,c diamide + Triphosphate (R05220, EC 2.5.1.17). Catalysed by cob(I)alamin adenosyltransferase: K60_014110; cob(I)alamin adenosyltransferase: K60_029480.
* 1-(5'-Phosphoribosyl)-5-amino-4-imidazolecarboxamide <=> 5-Amino-4-imidazolecarboxyamide. 1-(5'-Phosphoribosyl)-5-amino-4-imidazolecarboxamide + Diphosphate <=> 5-Amino-4-imidazolecarboxyamide + 5-Phospho-alpha-D-ribose 1-diphosphate (R04378, EC 2.4.2.7). Catalysed by adenine phosphoribosyltransferase: K60_026870.
* Inosine <=> Hypoxanthine. Inosine + H2O <=> Hypoxanthine + D-Ribose (R01770, EC 3.2.2.1). Catalysed by purine nucleosidase: K60_035300.
* Hypoxanthine <=> Deoxyinosine. Deoxyinosine + Orthophosphate <=> Hypoxanthine + 2-Deoxy-D-ribose 1-phosphate (R02748, EC 2.4.2.1). Catalysed by purine-nucleoside phosphorylase: K60_034370.
* IMP <=> Hypoxanthine. IMP + Diphosphate <=> Hypoxanthine + 5-Phospho-alpha-D-ribose 1-diphosphate (R01132, EC 2.4.2.8). Catalysed by hypoxanthine phosphoribosyltransferase: K60_037560.
* IMP <=> GMP. IMP + Ammonia + NADP+ <=> GMP + NADPH + H+ (R01134, EC 1.7.1.7). Catalysed by GMP reductase: K60_019290.
* Dimethylallyl diphosphate <=> tRNA containing 6-isopentenyladenosine. Dimethylallyl diphosphate + tRNA adenine <=> Diphosphate + tRNA containing 6-isopentenyladenosine (R01122, EC 2.5.1.75). Catalysed by tRNA dimethylallyltransferase: K60_028190.
* 3-Methyl-2-oxobutanoic acid <=> L-Valine. L-Valine + Pyruvate <=> 3-Methyl-2-oxobutanoic acid + L-Alanine (R01215, EC 2.6.1.66). Catalysed by alanine-synthesizing transaminase: K60_003570.
* 3-Methyl-2-oxobutanoic acid <=> [Dihydrolipoyllysine-residue (2-methylpropanoyl)transferase] S-(2-methylpropanoyl)dihydrolipoyllysine. 3-Methyl-2-oxobutanoic acid + Enzyme N6-(lipoyl)lysine <=> [Dihydrolipoyllysine-residue (2-methylpropanoyl)transferase] S-(2-methylpropanoyl)dihydrolipoyllysine + CO2 (R01701, EC 1.2.4.4). Catalysed by 2-oxoisovalerate dehydrogenase E1 component subunit alpha: K60_025950; 2-oxoisovalerate dehydrogenase E1 component subunit beta: K60_025940.
* 2-Oxobutanoate <=> 2-(alpha-Hydroxypropyl)thiamine diphosphate. 2-Oxobutanoate + Thiamin diphosphate <=> 2-(alpha-Hydroxypropyl)thiamine diphosphate + CO2 (R10996, EC 1.2.4.4). Catalysed by 2-oxoisovalerate dehydrogenase E1 component subunit alpha: K60_025950; 2-oxoisovalerate dehydrogenase E1 component subunit beta: K60_025940.
* 2-(alpha-Hydroxypropyl)thiamine diphosphate <=> Enzyme N6-(S-propyldihydrolipoyl)lysine. 2-(alpha-Hydroxypropyl)thiamine diphosphate + Enzyme N6-(lipoyl)lysine <=> Enzyme N6-(S-propyldihydrolipoyl)lysine + Thiamin diphosphate (R10997, EC 1.2.4.4). Catalysed by 2-oxoisovalerate dehydrogenase E1 component subunit alpha: K60_025950; 2-oxoisovalerate dehydrogenase E1 component subunit beta: K60_025940.
* (S)-3-Methyl-2-oxopentanoic acid <=> [Dihydrolipoyllysine-residue (2-methylpropanoyl)transferase] S-(2-methylbutanoyl)dihydrolipoyllysine. (S)-3-Methyl-2-oxopentanoic acid + Enzyme N6-(lipoyl)lysine <=> [Dihydrolipoyllysine-residue (2-methylpropanoyl)transferase] S-(2-methylbutanoyl)dihydrolipoyllysine + CO2 (R04225, EC 1.2.4.4). Catalysed by 2-oxoisovalerate dehydrogenase E1 component subunit alpha: K60_025950; 2-oxoisovalerate dehydrogenase E1 component subunit beta: K60_025940.
* (S)-2-Methylbutanoyl-CoA <=> [Dihydrolipoyllysine-residue (2-methylpropanoyl)transferase] S-(2-methylbutanoyl)dihydrolipoyllysine. (S)-2-Methylbutanoyl-CoA + Enzyme N6-(dihydrolipoyl)lysine <=> CoA + [Dihydrolipoyllysine-residue (2-methylpropanoyl)transferase] S-(2-methylbutanoyl)dihydrolipoyllysine (R03174, EC 2.3.1.168). Catalysed by 2-oxoisovalerate dehydrogenase E2 component (dihydrolipoyl transacylase): K60_025930.
* D-Fructose 1-phosphate <=> Glycerone phosphate. D-Fructose 1-phosphate <=> Glycerone phosphate + D-Glyceraldehyde (R02568, EC 4.1.2.13). Catalysed by fructose-bisphosphate aldolase, class II: K60_003830.
* beta-D-Glucose <=> beta-D-Glucose 6-phosphate. ATP + beta-D-Glucose <=> ADP + beta-D-Glucose 6-phosphate (R01600, EC 2.7.1.2). Catalysed by glucokinase: K60_006920.
* beta-D-Glucose <=> beta-D-Glucose 6-phosphate. Polyphosphate + beta-D-Glucose <=> Polyphosphate + beta-D-Glucose 6-phosphate (R02187, EC 2.7.1.63). Catalysed by polyphosphate glucokinase: K60_027940.
* CTP <=> CMP. CTP + H2O <=> CMP + Diphosphate (R00515, EC 3.6.1.9, 3.6.1.-). Catalysed by nucleoside triphosphate diphosphatase: K60_010930; nucleoside triphosphate pyrophosphatase: K60_034120.
* Cytidine <=> Uridine. Cytidine + H2O <=> Uridine + Ammonia (R01878, EC 3.5.4.5). Catalysed by cytidine deaminase: K60_034470.
* CDP <=> CMP. ATP + CMP <=> ADP + CDP (R00512, EC 2.7.4.25). Catalysed by CMP/dCMP kinase: K60_017990.
* dCTP <=> dUTP. dCTP + H2O <=> dUTP + Ammonia (R02325, EC 3.5.4.13). Catalysed by dCTP deaminase: K60_003420.
* dUDP <=> dUMP. ATP + dUMP <=> ADP + dUDP (R02098, EC 2.7.4.9). Catalysed by dTMP kinase: K60_033760.
* (S)-5-Amino-3-oxohexanoic acid <=> L-3-Aminobutyryl-CoA. (S)-5-Amino-3-oxohexanoic acid + Acetyl-CoA <=> L-3-Aminobutyryl-CoA + Acetoacetate (R10564, EC 2.3.1.247). Catalysed by 3-keto-5-aminohexanoate cleavage enzyme: K60_018050.
* D-Proline <=> 1-Pyrroline-2-carboxylate. D-Proline + Oxygen <=> 1-Pyrroline-2-carboxylate + Hydrogen peroxide (R02894, EC 1.4.3.3). Catalysed by D-amino-acid oxidase: K60_019970.
* L-Serine <=> Dehydroalanine. L-Serine <=> Dehydroalanine + H2O (R00590, EC 4.3.1.17). Catalysed by L-serine dehydratase: K60_000760.
* L-Serine <=> L-Cysteine. L-Serine + Hydrogen sulfide <=> L-Cysteine + H2O (R00891, EC 4.2.1.22). Catalysed by cystathionine beta-synthase: K60_011570.
* L-Serine <=> 5,10-Methylenetetrahydromethanopterin. L-Serine + 5,6,7,8-Tetrahydromethanopterin <=> 5,10-Methylenetetrahydromethanopterin + Glycine + H2O (R09099, EC 2.1.2.1). Catalysed by glycine hydroxymethyltransferase: K60_000770, K60_011780.
* Chitobiose <=> N-Acetyl-D-glucosamine. Chitobiose + H2O <=> 2 N-Acetyl-D-glucosamine (R00022, EC 3.2.1.52). Catalysed by beta-N-acetylhexosaminidase: K60_002590.
* Uroporphyrinogen I <=> Coproporphyrinogen I. Uroporphyrinogen I <=> Coproporphyrinogen I + 4 CO2 (R04972, EC 4.1.1.37). Catalysed by uroporphyrinogen decarboxylase: K60_027700.
* Protoporphyrin <=> Magnesium protoporphyrin. ATP + Protoporphyrin + Magnesium cation + H2O <=> ADP + Orthophosphate + Magnesium protoporphyrin + 2 H+ (R03877, EC 6.6.1.1). Catalysed by magnesium chelatase subunit D: K60_029490; magnesium chelatase subunit I: K60_010260.
* Heme <=> Heme O. Heme + H2O + trans,trans-Farnesyl diphosphate <=> Heme O + Diphosphate (R07411, EC 2.5.1.141). Catalysed by heme o synthase: K60_015570.
